AGORA2 Rahnella aquatilis HX2: Drug metabolism
Organism: Rahnella aquatilis HX2
4 reactions and 2 genes.

1. Glycerone Phosphate Phosphohydrolase (Fostamatinib), periplasmatic (ALKP_R788epp)
   O2 [periplasm] + R788 (Fostamatinib) [periplasm] → Carbon dioxide [periplasm] + proton [cytosol] + hydrogenphosphate [cytosol] + R406 [periplasm]

2. Cytosine Deaminase (5-Fluorocytosine) (FCSND)
   5-Fluorocytosine + Water + proton → 5-Fluorouracil + Ammonium  (cytosol)
   Genes: 1151116.3.1860.peg or 1151116.3.284.peg

3. H+/K+ Gastric/Non-Gastric P-ATPase And ABC ATPase, periplasmatic (HKtpp), EC 3.6.3.10, 3.6.3.12
   ATP [cytosol] + Water [cytosol] + potassium [periplasm] → ADP [cytosol] + proton [periplasm] + potassium [cytosol] + hydrogenphosphate [cytosol]

4. NAD(P) transhydrogenase, periplasmatic (THD2pp), EC 1.6.1.1
   2 proton [periplasm] + Nicotinamide adenine dinucleotide - reduced [cytosol] + Nicotinamide adenine dinucleotide phosphate [cytosol] → 2 proton [cytosol] + Nicotinamide adenine dinucleotide [cytosol] + Nicotinamide adenine dinucleotide phosphate - reduced [cytosol]